Cardiolipin Biosynthesis CL(14:0/23:0/23:0/24:0) (SMP0221531)

Organism: Homo sapiens
Category: Metabolite Pathway / Metabolic

Summary:
Cardiolipin (CL) is an important component of the inner mitochondrial membrane where it constitutes about 20% of the total lipid composition. It is essential for the optimal function of numerous enzymes that are involved in mitochondrial energy metabolism (Wikipedia). Cardiolipin biosynthesis occurs mainly in the mitochondria, but there also exists an alternative synthesis route for CDP-diacylglycerol that takes place in the endoplasmic reticulum. This second route may supplement this pathway. All membrane-localized enzymes are coloured dark green in the image. First, dihydroxyacetone phosphate (or glycerone phosphate) from glycolysis is used by the cytosolic enzyme glycerol-3-phosphate dehydrogenase [NAD(+)] to synthesize sn-glycerol 3-phosphate. Second, the mitochondrial outer membrane enzyme glycerol-3-phosphate acyltransferase esterifies an acyl-group to the sn-1 position of sn-glycerol 3-phosphate to form 1-acyl-sn-glycerol 3-phosphate (lysophosphatidic acid or LPA). Third, the enzyme 1-acyl-sn-glycerol-3-phosphate acyltransferase converts LPA into phosphatidic acid (PA or 1,2-diacyl-sn-glycerol 3-phosphate) by esterifying an acyl-group to the sn-2 position of the glycerol backbone. PA is then transferred to the inner mitochondrial membrane to continue cardiolipin synthesis. Fourth, magnesium-dependent phosphatidate cytidylyltransferase catalyzes the conversion of PA into CDP-diacylglycerol. Fifth, CDP-diacylglycerol--glycerol-3-phosphate 3-phosphatidyltransferase synthesizes phosphatidylglycerophosphate (PGP). Sixth, phosphatidylglycerophosphatase and protein-tyrosine phosphatase dephosphorylates PGP to form phosphatidylglycerol (PG). Last, cardiolipin synthase catalyzes the synthesis of cardiolipin by transferring a phosphatidyl group from a second CDP-diacylglycerol to PG. It requires a divalent metal cation cofactor.

Proteins:
Glycerol-3-phosphate dehydrogenase [NAD(+)], cytoplasmic (GPD1, P21695); 1-Acyl-sn-glycerol-3-phosphate acyltransferase epsilon (AGPAT5, Q9NUQ2); Phosphatidate cytidylyltransferase 2 (CDS2, O95674); CDP-diacylglycerol--glycerol-3-phosphate 3-phosphatidyltransferase, mitochondrial (PGS1, Q32NB8); Phosphatidylglycerophosphatase and protein-tyrosine phosphatase 1 (PTPMT1, Q8WUK0); Cardiolipin synthase (CRLS1, Q9UJA2); Glycerol-3-phosphate acyltransferase

Genes in the diagram:
GPAM

Metabolites:
CDP-DG(14:0/18:1(9Z)); Coenzyme A; Cytidine monophosphate; Cytidine triphosphate; Dihydroxyacetone phosphate; Glycerol 3-phosphate; Hydrogen Ion; LysoPA(14:0/0:0); NAD; NADH; Oleoyl-CoA; PA(14:0/18:1(9Z)); PG(16:0/16:0); PGP(14:0/18:1(9Z)); Phosphate; Pyrophosphate; Tetradecanoyl-CoA ; Water

Reactions among these elements:
1. Dihydroxyacetone phosphate + NADH => Glycerol 3-phosphate + NAD; enzyme: Glycerol-3-phosphate dehydrogenase [NAD(+)], cytoplasmic (GPD1)
2. CDP-DG(14:0/18:1(9Z)) + Glycerol 3-phosphate => PGP(14:0/18:1(9Z)) + Cytidine monophosphate; enzyme: CDP-diacylglycerol--glycerol-3-phosphate 3-phosphatidyltransferase, mitochondrial
3. Tetradecanoyl-CoA  + Glycerol 3-phosphate => Coenzyme A + LysoPA(14:0/0:0); enzyme: Glycerol-3-phosphate acyltransferase (GPAM), glycerol-3-phosphate acyltransferase
4. LysoPA(14:0/0:0) + Oleoyl-CoA => Coenzyme A + PA(14:0/18:1(9Z)); enzyme: 1-Acyl-sn-glycerol-3-phosphate acyltransferase epsilon

References:
PMID 16678169, PMID 21173190, PMID 22409430, PMID 16460752, PMID 24549054, PMID 7772607, PMID 14702039, PMID 17974005